AGORA 1.03 Prevotella nigrescens ATCC 33563: Lysine metabolism
Organism: Prevotella nigrescens ATCC 33563
4 reactions and 1 gene.

- LL-2,6-Diaminoheptanedioate + 2-Oxoglutarate <=> L-glutamate(1-) + H2O + H+ + 2,3,4,5-Tetrahydrodipicolinate in the cytosol. L,L-diaminopimelate aminotransferase, no gene assigned.
- N2-Acetyl-L-aminoadipyl-delta-phosphate + NADPH => N2-Acetyl-L-aminoadipate semialdehyde + NADP+ + phosphate in the cytosol. Lysine biosynthesis AAA pathway 2/AcetylCoA to Lysine, encoded by g.28899.CDS.647.
- LL-2,6-Diaminoheptanedioate <=> meso-2,6-Diaminoheptanedioate in the cytosol. diaminopimelate epimerase (EC 5.1.1.7), no gene assigned.
- L-2-Amino-6-oxopimelate => H2O + H+ + 2,3,4,5-Tetrahydrodipicolinate in the cytosol. L-2-Amino-6-oxopimelate conversion to 2,3,4,5-Tetrahydrodipicolinate (spontaneous), encoded by unknown gene.